Gut microbiome atlas model msp_1311: Thiamine metabolism
Organism: Methanosphaera stadtmanae (metagenomic species pangenome msp_1311)
6 reactions.
The model file names no subsystems; reactions are grouped by the subsystem or pathway that their identifiers have in BiGG, VMH, KEGG or MetaCyc, so a group may be only a fragment of its pathway.

reaction | equation | compartment | EC | gene rule | PMID
ATP:4-amino-5-hydroxymethyl-2-methylpyrimidine 5-phosphotransferase | ATP + Toxopyrimidine => ADP + 4-Amino-5-phosphomethyl-2-methylpyrimidine | cytosol | 2.7.1.49 | - | -
ATP:4-amino-2-methyl-5-phosphomethylpyrimidine phosphotransferase | ATP + 4-Amino-5-phosphomethyl-2-methylpyrimidine <=> ADP + 4-Amino-2-methyl-5-diphosphomethylpyrimidine | cytosol | 2.7.4.7 | - | -
2-Methyl-4-amino-5-hydroxymethylpyrimidine-diphosphate:4-methyl-5- | H+ + 4-Methyl-5--2-phosphoethyl-thiazole + 4-Amino-2-methyl-5-diphosphomethylpyrimidine <=> PPi + Thiamine phosphate | cytosol | 2.5.1.3 | - | -
ATP:thiamin-phosphate phosphotransferase | ATP + Thiamine phosphate <=> ADP + TPP | cytosol | 2.7.4.16 | - | -
ATP:4-methyl-5-(2-hydroxyethyl)-thiazole 2-phosphotransferase | ATP + 4-Methyl-5--2-hydroxyethyl-thiazole => ADP + 4-Methyl-5--2-phosphoethyl-thiazole | cytosol | 2.7.1.50 | - | -
L-cysteine:[ThiI] sulfurtransferase | L-Cysteine + C15811 <=> L-Alanine + C15812 | cytosol | 2.8.1.7 | - | -